Biosynthesis of amino acids - Serratia grimesii
KEGG pathway sgri01230
Organism: Serratia grimesii (Prokaryotes > Bacteria > Enterobacteria > Serratia)
Projected from a reference pathway through KEGG orthologs, so not all of it need apply to this organism.
Only part of this genome's gene assignments is listed here.
Class: Pathway map

[Valine/isoleucine biosynthesis, pyruvate => valine / 2-oxobutanoate => isoleucine (module M00019, complete in this genome)]
Step 1: Pyruvate => (S)-2-Acetolactate. (S)-2-Acetolactate + CO2 <=> 2 Pyruvate (R00226, EC 2.2.1.6). Catalysed by acetolactate synthase I/II/III large subunit: ilvB_1 (SGBXF1_00667), ilvI (SGBXF1_00681), ilvB_2 (SGBXF1_02340), alsS (SGBXF1_03358), budB (SGBXF1_03508), ilvB_3 (SGBXF1_04054), ilvG (SGBXF1_04669); acetolactate synthase I/III small subunit: ilvN (SGBXF1_00666), ilvH (SGBXF1_00682); acetolactate synthase II small subunit: ilvM (SGBXF1_04668).
Step 2: (S)-2-Acetolactate <=> 3-Hydroxy-3-methyl-2-oxobutanoic acid (R05071, EC 1.1.1.86). Catalysed by ketol-acid reductoisomerase: ilvC (SGBXF1_04662).
Step 3: 3-Hydroxy-3-methyl-2-oxobutanoic acid => (R)-2,3-Dihydroxy-3-methylbutanoate. (R)-2,3-Dihydroxy-3-methylbutanoate + NADP+ <=> 3-Hydroxy-3-methyl-2-oxobutanoic acid + NADPH + H+ (R04440, EC 1.1.1.86). Catalysed by ketol-acid reductoisomerase: ilvC.
  Alternative to steps 2-3: (S)-2-Acetolactate => (R)-2,3-Dihydroxy-3-methylbutanoate. (R)-2,3-Dihydroxy-3-methylbutanoate + NADP+ <=> (S)-2-Acetolactate + NADPH + H+ (R04439, EC 1.1.1.86). Catalysed by ketol-acid reductoisomerase: ilvC.
Step 4: (R)-2,3-Dihydroxy-3-methylbutanoate => 3-Methyl-2-oxobutanoic acid. (R)-2,3-Dihydroxy-3-methylbutanoate <=> 3-Methyl-2-oxobutanoic acid + H2O (R04441, EC 4.2.1.9). Catalysed by dihydroxy-acid dehydratase: ilvD (SGBXF1_04666).
Step 5: 3-Methyl-2-oxobutanoic acid <=> L-Valine. L-Valine + 2-Oxoglutarate <=> 3-Methyl-2-oxobutanoic acid + L-Glutamate (R01214, EC 2.6.1.42). Catalysed by branched-chain amino acid aminotransferase: ilvE (SGBXF1_04667).
Step 6: New starting compound: 2-Oxobutanoate => (S)-2-Aceto-2-hydroxybutanoate. Pyruvate + 2-Oxobutanoate <=> (S)-2-Aceto-2-hydroxybutanoate + CO2 (R08648, EC 2.2.1.6). Catalysed by acetolactate synthase I/II/III large subunit: ilvB_1, ilvI, ilvB_2, alsS, budB, ilvB_3, ilvG; acetolactate synthase I/III small subunit: ilvN, ilvH; acetolactate synthase II small subunit: ilvM.
Step 7: (S)-2-Aceto-2-hydroxybutanoate <=> (R)-3-Hydroxy-3-methyl-2-oxopentanoate (R05069, EC 1.1.1.86). Catalysed by ketol-acid reductoisomerase: ilvC.
Step 8: (R)-3-Hydroxy-3-methyl-2-oxopentanoate => (R)-2,3-Dihydroxy-3-methylpentanoate. (R)-2,3-Dihydroxy-3-methylpentanoate + NADP+ <=> (R)-3-Hydroxy-3-methyl-2-oxopentanoate + NADPH + H+ (R05068, EC 1.1.1.86). Catalysed by ketol-acid reductoisomerase: ilvC.
Step 9: (R)-2,3-Dihydroxy-3-methylpentanoate => (S)-3-Methyl-2-oxopentanoic acid. (R)-2,3-Dihydroxy-3-methylpentanoate <=> (S)-3-Methyl-2-oxopentanoic acid + H2O (R05070, EC 4.2.1.9). Catalysed by dihydroxy-acid dehydratase: ilvD.
Step 10: (S)-3-Methyl-2-oxopentanoic acid <=> L-Isoleucine. L-Isoleucine + 2-Oxoglutarate <=> (S)-3-Methyl-2-oxopentanoic acid + L-Glutamate (R02199, EC 2.6.1.42). Catalysed by branched-chain amino acid aminotransferase: ilvE.

[Lysine biosynthesis, succinyl-DAP pathway, aspartate => lysine (module M00016, complete in this genome)]
Step 1: L-Aspartate => 4-Phospho-L-aspartate. ATP + L-Aspartate <=> ADP + 4-Phospho-L-aspartate (R00480, EC 2.7.2.4). Catalysed by aspartate kinase: lysC (SGBXF1_04425); bifunctional aspartokinase / homoserine dehydrogenase 1: thrA (SGBXF1_00622); bifunctional aspartokinase / homoserine dehydrogenase 2: metL (SGBXF1_04692).
Step 2: 4-Phospho-L-aspartate => L-Aspartate 4-semialdehyde. L-Aspartate 4-semialdehyde + Orthophosphate + NADP+ <=> 4-Phospho-L-aspartate + NADPH + H+ (R02291, EC 1.2.1.11). Catalysed by aspartate-semialdehyde dehydrogenase: asd (SGBXF1_04584).
Step 3: L-Aspartate 4-semialdehyde => (2S,4S)-4-Hydroxy-2,3,4,5-tetrahydrodipicolinate. L-Aspartate 4-semialdehyde + Pyruvate <=> (2S,4S)-4-Hydroxy-2,3,4,5-tetrahydrodipicolinate + H2O (R10147, EC 4.3.3.7). Catalysed by 4-hydroxy-tetrahydrodipicolinate synthase: dapA_2 (SGBXF1_02247), dapA_3 (SGBXF1_03583).
Step 4: (2S,4S)-4-Hydroxy-2,3,4,5-tetrahydrodipicolinate => 2,3,4,5-Tetrahydrodipicolinate. 2,3,4,5-Tetrahydrodipicolinate + NAD+ + H2O <=> (2S,4S)-4-Hydroxy-2,3,4,5-tetrahydrodipicolinate + NADH + H+ (R04198, EC 1.17.1.8). Catalysed by 4-hydroxy-tetrahydrodipicolinate reductase: dapB (SGBXF1_00645). Alternatively: 2,3,4,5-Tetrahydrodipicolinate + NADP+ + H2O <=> (2S,4S)-4-Hydroxy-2,3,4,5-tetrahydrodipicolinate + NADPH + H+ (R04199, EC 1.17.1.8). Catalysed by 4-hydroxy-tetrahydrodipicolinate reductase: dapB.
Step 5: 2,3,4,5-Tetrahydrodipicolinate => N-Succinyl-2-L-amino-6-oxoheptanedioate. Succinyl-CoA + 2,3,4,5-Tetrahydrodipicolinate + H2O <=> CoA + N-Succinyl-2-L-amino-6-oxoheptanedioate (R04365, EC 2.3.1.117). Catalysed by 2,3,4,5-tetrahydropyridine-2,6-dicarboxylate N-succinyltransferase: dapD (SGBXF1_03903).
Step 6: N-Succinyl-2-L-amino-6-oxoheptanedioate => N-Succinyl-LL-2,6-diaminoheptanedioate. N-Succinyl-LL-2,6-diaminoheptanedioate + 2-Oxoglutarate <=> N-Succinyl-2-L-amino-6-oxoheptanedioate + L-Glutamate (R04475, EC 2.6.1.17). Catalysed by acetylornithine/N-succinyldiaminopimelate aminotransferase: argD (SGBXF1_04524).
Step 7: N-Succinyl-LL-2,6-diaminoheptanedioate => LL-2,6-Diaminoheptanedioate. N-Succinyl-LL-2,6-diaminoheptanedioate + H2O <=> Succinate + LL-2,6-Diaminoheptanedioate (R02734, EC 3.5.1.18). Catalysed by succinyl-diaminopimelate desuccinylase: dapE (SGBXF1_03575).
Step 8: LL-2,6-Diaminoheptanedioate <=> meso-2,6-Diaminoheptanedioate (R02735, EC 5.1.1.7). Catalysed by diaminopimelate epimerase: dapF (SGBXF1_00197).
Step 9: meso-2,6-Diaminoheptanedioate => L-Lysine. meso-2,6-Diaminoheptanedioate <=> L-Lysine + CO2 (R00451, EC 4.1.1.20). Catalysed by diaminopimelate decarboxylase: lysA (SGBXF1_03949).

[Methionine biosynthesis, aspartate => homoserine => methionine (module M00017, complete in this genome)]
Step 1: L-Aspartate => 4-Phospho-L-aspartate. Reaction R00480 (lysC, thrA, metL), as in step 1 of module M00016.
Step 2: 4-Phospho-L-aspartate => L-Aspartate 4-semialdehyde. Reaction R02291 (asd), as in step 2 of module M00016.
Step 3: L-Aspartate 4-semialdehyde => L-Homoserine. L-Homoserine + NAD+ <=> L-Aspartate 4-semialdehyde + NADH + H+ (R01773, EC 1.1.1.3). Catalysed by bifunctional aspartokinase / homoserine dehydrogenase 1: thrA; bifunctional aspartokinase / homoserine dehydrogenase 2: metL. Alternatively: L-Homoserine + NADP+ <=> L-Aspartate 4-semialdehyde + NADPH + H+ (R01775, EC 1.1.1.3). Catalysed by bifunctional aspartokinase / homoserine dehydrogenase 1: thrA; bifunctional aspartokinase / homoserine dehydrogenase 2: metL.
Step 4: L-Homoserine => O-Succinyl-L-homoserine. Succinyl-CoA + L-Homoserine <=> CoA + O-Succinyl-L-homoserine (R01777, EC 2.3.1.46). Catalysed by homoserine O-succinyltransferase/O-acetyltransferase: metA (SGBXF1_04445).
Step 5: O-Succinyl-L-homoserine => L-Cystathionine. O-Succinyl-L-homoserine + L-Cysteine <=> L-Cystathionine + Succinate (R03260, EC 2.5.1.48). Catalysed by cystathionine gamma-synthase: metB (SGBXF1_04693).
Step 6: From the product of step 3: L-Homoserine => O-Phospho-L-homoserine. ATP + L-Homoserine <=> ADP + O-Phospho-L-homoserine (R01771, EC 2.7.1.39). Catalysed by homoserine kinase: thrB (SGBXF1_00623).
Step 7: O-Phospho-L-homoserine => L-Cystathionine. Reaction R13363.
Step 8: L-Cystathionine => L-Homocysteine. L-Cystathionine + H2O <=> L-Homocysteine + Ammonia + Pyruvate (R01286, EC 4.4.1.13). Catalysed by cysteine-S-conjugate beta-lyase: metC_2 (SGBXF1_04180); cysteine-S-conjugate beta-lyase: patB_1 (SGBXF1_00103), patB_2 (SGBXF1_02298), patB_3 (SGBXF1_02838), patB_4 (SGBXF1_03686).
Step 9: L-Homocysteine => L-Methionine. 5-Methyltetrahydrofolate + L-Homocysteine <=> Tetrahydrofolate + L-Methionine (R00946, EC 2.1.1.13). Catalysed by 5-methyltetrahydrofolate--homocysteine methyltransferase: metH (SGBXF1_04436). Alternatively: 5-Methyltetrahydropteroyltri-L-glutamate + L-Homocysteine <=> Tetrahydropteroyltri-L-glutamate + L-Methionine (R04405, EC 2.1.1.14). Catalysed by 5-methyltetrahydropteroyltriglutamate--homocysteine methyltransferase: metE (SGBXF1_00258), xecA1 (SGBXF1_03163).

[Histidine biosynthesis, PRPP => histidine (module M00026, complete in this genome)]
Step 1: 5-Phospho-alpha-D-ribose 1-diphosphate => 1-(5-Phospho-D-ribosyl)-ATP. 1-(5-Phospho-D-ribosyl)-ATP + Diphosphate <=> ATP + 5-Phospho-alpha-D-ribose 1-diphosphate (R01071, EC 2.4.2.17). Catalysed by ATP phosphoribosyltransferase: hisG (SGBXF1_01589).
Step 2: 1-(5-Phospho-D-ribosyl)-ATP => Phosphoribosyl-AMP. 1-(5-Phospho-D-ribosyl)-ATP + H2O <=> Phosphoribosyl-AMP + Diphosphate (R04035, EC 3.6.1.31). Catalysed by phosphoribosyl-AMP cyclohydrolase / phosphoribosyl-ATP pyrophosphohydrolase: hisE (SGBXF1_01582).
Step 3: Phosphoribosyl-AMP => 5-(5-Phospho-D-ribosylaminoformimino)-1-(5-phosphoribosyl)-imidazole-4-carboxamide. Phosphoribosyl-AMP + H2O <=> 5-(5-Phospho-D-ribosylaminoformimino)-1-(5-phosphoribosyl)-imidazole-4-carboxamide (R04037, EC 3.5.4.19). Catalysed by phosphoribosyl-AMP cyclohydrolase / phosphoribosyl-ATP pyrophosphohydrolase: hisE.
Step 4: 5-(5-Phospho-D-ribosylaminoformimino)-1-(5-phosphoribosyl)-imidazole-4-carboxamide <=> N-(5'-Phospho-D-1'-ribulosylformimino)-5-amino-1-(5''-phospho-D-ribosyl)-4-imidazolecarboxamide (R04640, EC 5.3.1.16). Catalysed by phosphoribosylformimino-5-aminoimidazole carboxamide ribotide isomerase: hisA (SGBXF1_01584).
Step 5: N-(5'-Phospho-D-1'-ribulosylformimino)-5-amino-1-(5''-phospho-D-ribosyl)-4-imidazolecarboxamide => D-erythro-1-(Imidazol-4-yl)glycerol 3-phosphate. N-(5'-Phospho-D-1'-ribulosylformimino)-5-amino-1-(5''-phospho-D-ribosyl)-4-imidazolecarboxamide + L-Glutamine <=> D-erythro-1-(Imidazol-4-yl)glycerol 3-phosphate + 1-(5'-Phosphoribosyl)-5-amino-4-imidazolecarboxamide + L-Glutamate (R04558, EC 4.3.2.10). Catalysed by imidazole glycerol-phosphate synthase subunit HisF: hisF (SGBXF1_01583); imidazole glycerol-phosphate synthase subunit HisH: hisH (SGBXF1_01585).
Step 6: D-erythro-1-(Imidazol-4-yl)glycerol 3-phosphate => 3-(Imidazol-4-yl)-2-oxopropyl phosphate. D-erythro-1-(Imidazol-4-yl)glycerol 3-phosphate <=> 3-(Imidazol-4-yl)-2-oxopropyl phosphate + H2O (R03457, EC 4.2.1.19). Catalysed by imidazoleglycerol-phosphate dehydratase / histidinol-phosphatase: hisB (SGBXF1_01586).
Step 7: 3-(Imidazol-4-yl)-2-oxopropyl phosphate => L-Histidinol phosphate. L-Histidinol phosphate + 2-Oxoglutarate <=> 3-(Imidazol-4-yl)-2-oxopropyl phosphate + L-Glutamate (R03243, EC 2.6.1.9). Catalysed by histidinol-phosphate aminotransferase: hisC (SGBXF1_01587).
Step 8: L-Histidinol phosphate => L-Histidinol. L-Histidinol phosphate + H2O <=> L-Histidinol + Orthophosphate (R03013, EC 3.1.3.15). Catalysed by imidazoleglycerol-phosphate dehydratase / histidinol-phosphatase: hisB; histidinol-phosphatase: hisN (SGBXF1_03986).
Step 9: L-Histidinol => L-Histidinal. L-Histidinol + NAD+ <=> L-Histidinal + NADH + H+ (R03012, EC 1.1.1.23). Catalysed by histidinol dehydrogenase: hisD (SGBXF1_01588).
Step 10: L-Histidinal => L-Histidine. L-Histidinal + H2O + NAD+ <=> L-Histidine + NADH + H+ (R01163, EC 1.1.1.23). Catalysed by histidinol dehydrogenase: hisD.

[Shikimate pathway, phosphoenolpyruvate + erythrose-4P => chorismate (module M00022, complete in this genome)]
Step 1: Phosphoenolpyruvate + D-Erythrose 4-phosphate => 2-Dehydro-3-deoxy-D-arabino-heptonate 7-phosphate. Phosphoenolpyruvate + D-Erythrose 4-phosphate + H2O <=> 2-Dehydro-3-deoxy-D-arabino-heptonate 7-phosphate + Orthophosphate (R01826, EC 2.5.1.54). Catalysed by 3-deoxy-7-phosphoheptulonate synthase: aroF (SGBXF1_00798), aroG_1 (SGBXF1_01226), aroG_2 (SGBXF1_02194).
Step 2: 2-Dehydro-3-deoxy-D-arabino-heptonate 7-phosphate => 3-Dehydroquinate. 2-Dehydro-3-deoxy-D-arabino-heptonate 7-phosphate <=> 3-Dehydroquinate + Orthophosphate (R03083, EC 4.2.3.4). Catalysed by 3-dehydroquinate synthase: aroB (SGBXF1_04544).
Step 3: 3-Dehydroquinate => 3-Dehydroshikimate. 3-Dehydroquinate <=> 3-Dehydroshikimate + H2O (R03084, EC 4.2.1.10). Catalysed by 3-dehydroquinate dehydratase II: aroQ (SGBXF1_04362).
Step 4: 3-Dehydroshikimate => Shikimate. Reaction R02413.
Step 5: Shikimate => Shikimate 3-phosphate. ATP + Shikimate <=> ADP + Shikimate 3-phosphate (R02412, EC 2.7.1.71). Catalysed by shikimate kinase: aroL (SGBXF1_00945), aroK_2 (SGBXF1_04545).
Step 6: Shikimate 3-phosphate => 5-O-(1-Carboxyvinyl)-3-phosphoshikimate. Phosphoenolpyruvate + Shikimate 3-phosphate <=> Orthophosphate + 5-O-(1-Carboxyvinyl)-3-phosphoshikimate (R03460, EC 2.5.1.19). Catalysed by 3-phosphoshikimate 1-carboxyvinyltransferase: aroA (SGBXF1_01672).
Step 7: 5-O-(1-Carboxyvinyl)-3-phosphoshikimate => Chorismate. 5-O-(1-Carboxyvinyl)-3-phosphoshikimate <=> Chorismate + Orthophosphate (R01714, EC 4.2.3.5). Catalysed by chorismate synthase: aroC (SGBXF1_03437).

[Glycolysis, core module involving three-carbon compounds (module M00002, complete in this genome)]
Step 1: Glycerone phosphate <=> D-Glyceraldehyde 3-phosphate. D-Glyceraldehyde 3-phosphate <=> Glycerone phosphate (R01015, EC 5.3.1.1). Catalysed by triosephosphate isomerase (TIM): tpiA (SGBXF1_04712).
Step 2: D-Glyceraldehyde 3-phosphate <=> 3-Phospho-D-glyceroyl phosphate. D-Glyceraldehyde 3-phosphate + Orthophosphate + NAD+ <=> 3-Phospho-D-glyceroyl phosphate + NADH + H+ (R01061, EC 1.2.1.12). Catalysed by glyceraldehyde 3-phosphate dehydrogenase (phosphorylating): gapA (SGBXF1_02773), gap1 (SGBXF1_03149).
Step 3: 3-Phospho-D-glyceroyl phosphate <=> 3-Phospho-D-glycerate. ATP + 3-Phospho-D-glycerate <=> ADP + 3-Phospho-D-glyceroyl phosphate (R01512, EC 2.7.2.3). Catalysed by phosphoglycerate kinase: pgk (SGBXF1_04046).
Step 4: 3-Phospho-D-glycerate <=> 2-Phospho-D-glycerate. 2-Phospho-D-glycerate <=> 3-Phospho-D-glycerate (R01518, EC 5.4.2.11, 5.4.2.12). Catalysed by 2,3-bisphosphoglycerate-dependent phosphoglycerate mutase: gpmA (SGBXF1_01227); 2,3-bisphosphoglycerate-independent phosphoglycerate mutase: gpmI (SGBXF1_04727); 2,3-bisphosphoglycerate-dependent phosphoglycerate mutase: pspA_1 (SGBXF1_00617).
Step 5: 2-Phospho-D-glycerate <=> Phosphoenolpyruvate. 2-Phospho-D-glycerate <=> Phosphoenolpyruvate + H2O (R00658, EC 4.2.1.11). Catalysed by enolase 1/2/3: eno (SGBXF1_00728).
Step 6: Phosphoenolpyruvate => Pyruvate. ATP + Pyruvate <=> ADP + Phosphoenolpyruvate (R00200, EC 2.7.1.40). Catalysed by pyruvate kinase: pykF (SGBXF1_02209), pykA (SGBXF1_02818).

[Ornithine biosynthesis, glutamate => ornithine (module M00028, complete in this genome)]
Step 1: L-Glutamate => N-Acetyl-L-glutamate. Acetyl-CoA + L-Glutamate <=> CoA + N-Acetyl-L-glutamate (R00259, EC 2.3.1.1). Catalysed by amino-acid N-acetyltransferase: argA (SGBXF1_03925).
Step 2: N-Acetyl-L-glutamate => N-Acetyl-L-glutamate 5-phosphate. ATP + N-Acetyl-L-glutamate <=> ADP + N-Acetyl-L-glutamate 5-phosphate (R02649, EC 2.7.2.8). Catalysed by acetylglutamate kinase: argB (SGBXF1_04687).
Step 3: N-Acetyl-L-glutamate 5-phosphate => N-Acetyl-L-glutamate 5-semialdehyde. N-Acetyl-L-glutamate 5-semialdehyde + Orthophosphate + NADP+ <=> N-Acetyl-L-glutamate 5-phosphate + NADPH + H+ (R03443, EC 1.2.1.38). Catalysed by N-acetyl-gamma-glutamyl-phosphate reductase: argC (SGBXF1_04688).
Step 4: N-Acetyl-L-glutamate 5-semialdehyde => N-Acetylornithine. N-Acetylornithine + 2-Oxoglutarate <=> N-Acetyl-L-glutamate 5-semialdehyde + L-Glutamate (R02283, EC 2.6.1.11). Catalysed by acetylornithine/N-succinyldiaminopimelate aminotransferase: argD.
Step 5: N-Acetylornithine => L-Ornithine. N-Acetylornithine + H2O <=> Acetate + L-Ornithine (R00669, EC 3.5.1.16). Catalysed by acetylornithine deacetylase: argE (SGBXF1_04689).

[Pentose phosphate pathway, non-oxidative phase, fructose-6P => ribose-5P (module M00007, complete in this genome)]
Step 1: D-Fructose 6-phosphate + D-Glyceraldehyde 3-phosphate <=> D-Erythrose 4-phosphate + D-Xylulose 5-phosphate (R01067, EC 2.2.1.1). Catalysed by transketolase: tktA_1 (SGBXF1_03556), tktA_2 (SGBXF1_03557), tktA_3 (SGBXF1_04051).
Step 2: D-Erythrose 4-phosphate + D-Fructose 6-phosphate <=> Sedoheptulose 7-phosphate + D-Glyceraldehyde 3-phosphate. Sedoheptulose 7-phosphate + D-Glyceraldehyde 3-phosphate <=> D-Erythrose 4-phosphate + D-Fructose 6-phosphate (R08575, EC 2.2.1.2). Catalysed by transaldolase: talB (SGBXF1_00627), tal (SGBXF1_03555).
Step 3: Sedoheptulose 7-phosphate + D-Glyceraldehyde 3-phosphate <=> D-Ribose 5-phosphate + D-Xylulose 5-phosphate (R01641, EC 2.2.1.1). Catalysed by transketolase: tktA_1, tktA_2, tktA_3.
Step 4: D-Xylulose 5-phosphate <=> D-Ribulose 5-phosphate. D-Ribulose 5-phosphate <=> D-Xylulose 5-phosphate (R01529, EC 5.1.3.1). Catalysed by ribulose-phosphate 3-epimerase: rpe (SGBXF1_04541).
Step 5: D-Ribulose 5-phosphate <=> D-Ribose 5-phosphate. D-Ribose 5-phosphate <=> D-Ribulose 5-phosphate (R01056, EC 5.3.1.6). Catalysed by ribose 5-phosphate isomerase A: rpiA (SGBXF1_04024).

[Serine biosynthesis, glycerate-3P => serine (module M00020, complete in this genome)]
Step 1: 3-Phospho-D-glycerate <=> 3-Phosphonooxypyruvate. 3-Phospho-D-glycerate + NAD+ <=> 3-Phosphonooxypyruvate + NADH + H+ (R01513, EC 1.1.1.95). Catalysed by D-3-phosphoglycerate dehydrogenase / 2-oxoglutarate reductase: serA (SGBXF1_04023).
Step 2: 3-Phosphonooxypyruvate <=> O-Phospho-L-serine. O-Phospho-L-serine + 2-Oxoglutarate <=> 3-Phosphonooxypyruvate + L-Glutamate (R04173, EC 2.6.1.52). Catalysed by phosphoserine aminotransferase: serC (SGBXF1_01671).
Step 3: O-Phospho-L-serine => L-Serine. O-Phospho-L-serine + H2O <=> L-Serine + Orthophosphate (R00582, EC 3.1.3.3). Catalysed by phosphoserine phosphatase: serB_1 (SGBXF1_00604).

[Tryptophan biosynthesis, chorismate => tryptophan (module M00023, complete in this genome)]
Step 1: Chorismate => Anthranilate. Chorismate + Ammonia <=> Anthranilate + Pyruvate + H2O (R00985, EC 4.1.3.27). Catalysed by anthranilate synthase component I: trpE (SGBXF1_02716); anthranilate synthase component II: trpG (SGBXF1_02717). Alternatively: Chorismate + L-Glutamine <=> Anthranilate + Pyruvate + L-Glutamate (R00986, EC 4.1.3.27). Catalysed by anthranilate synthase component I: trpE; anthranilate synthase component II: trpG.
Step 2: Anthranilate => N-(5-Phospho-D-ribosyl)anthranilate. Reaction R01073.
Step 3: N-(5-Phospho-D-ribosyl)anthranilate => 1-(2-Carboxyphenylamino)-1-deoxy-D-ribulose 5-phosphate. Reaction R03509.
Step 4: 1-(2-Carboxyphenylamino)-1-deoxy-D-ribulose 5-phosphate => Indoleglycerol phosphate. Reaction R03508.
Step 5: Indoleglycerol phosphate => L-Tryptophan. L-Serine + Indoleglycerol phosphate <=> L-Tryptophan + D-Glyceraldehyde 3-phosphate + H2O (R02722, EC 4.2.1.20). Catalysed by tryptophan synthase alpha chain: trpA (SGBXF1_02721).

[Phenylalanine biosynthesis, chorismate => phenylpyruvate => phenylalanine (module M00024, complete in this genome)]
Step 1: Chorismate <=> Prephenate (R01715, EC 5.4.99.5). Catalysed by chorismate mutase / prephenate dehydratase: pheA (SGBXF1_00800); chorismate mutase / prephenate dehydrogenase: tyrA (SGBXF1_00799).
Step 2: Prephenate => Phenylpyruvate. Prephenate <=> Phenylpyruvate + H2O + CO2 (R01373, EC 4.2.1.51, 4.2.1.91). Catalysed by cyclohexadienyl dehydratase: pheC (SGBXF1_04394); chorismate mutase / prephenate dehydratase: pheA.
Step 3: Phenylpyruvate => L-Phenylalanine. L-Phenylalanine + 2-Oxoglutarate <=> Phenylpyruvate + L-Glutamate (R00694, EC 2.6.1.1, 2.6.1.57, 2.6.1.9). Catalysed by aspartate aminotransferase: aspC (SGBXF1_01694); histidinol-phosphate aminotransferase: hisC; aromatic-amino-acid transaminase: tyrB_1 (SGBXF1_03106), tyrB_2 (SGBXF1_04392).

[Tyrosine biosynthesis, chorismate => HPP => tyrosine (module M00025, complete in this genome)]
Step 1: Chorismate => Prephenate. Reaction R01715 (pheA, tyrA), as in step 1 of module M00024.
Step 2: Prephenate => 3-(4-Hydroxyphenyl)pyruvate. Prephenate + NAD+ <=> 3-(4-Hydroxyphenyl)pyruvate + CO2 + NADH + H+ (R01728, EC 1.3.1.12). Catalysed by chorismate mutase / prephenate dehydrogenase: tyrA.
Step 3: 3-(4-Hydroxyphenyl)pyruvate => L-Tyrosine. L-Tyrosine + 2-Oxoglutarate <=> 3-(4-Hydroxyphenyl)pyruvate + L-Glutamate (R00734, EC 2.6.1.1, 2.6.1.57, 2.6.1.9). Catalysed by aspartate aminotransferase: aspC; histidinol-phosphate aminotransferase: hisC; aromatic-amino-acid transaminase: tyrB_1, tyrB_2.

[Citrate cycle, first carbon oxidation, oxaloacetate => 2-oxoglutarate (module M00010, complete in this genome)]
Step 1: Oxaloacetate + Acetyl-CoA => Citrate. Citrate + CoA <=> Acetyl-CoA + H2O + Oxaloacetate (R00351, EC 2.3.3.1). Catalysed by citrate synthase: gltA_1 (SGBXF1_01195).
Step 2: Citrate => Isocitrate. Citrate <=> cis-Aconitate + H2O (R01325, EC 4.2.1.3). Catalysed by aconitate hydratase 2 / 2-methylisocitrate dehydratase: acnB (SGBXF1_04105); aconitate hydratase A / 2-methylisocitrate dehydratase: acnA (SGBXF1_02704). Then: Isocitrate <=> cis-Aconitate + H2O (R01900, EC 4.2.1.3). Catalysed by aconitate hydratase 2 / 2-methylisocitrate dehydratase: acnB; aconitate hydratase A / 2-methylisocitrate dehydratase: acnA. Alternatively: Citrate <=> Isocitrate (R01324, EC 4.2.1.3). Catalysed by aconitate hydratase 2 / 2-methylisocitrate dehydratase: acnB; aconitate hydratase A / 2-methylisocitrate dehydratase: acnA.
Step 3: Isocitrate => 2-Oxoglutarate. Isocitrate + NADP+ <=> Oxalosuccinate + NADPH + H+ (R01899, EC 1.1.1.42). Catalysed by isocitrate dehydrogenase: icd (SGBXF1_02050). Then: Oxalosuccinate <=> 2-Oxoglutarate + CO2 (R00268, EC 1.1.1.42). Catalysed by isocitrate dehydrogenase: icd. Alternatively: Isocitrate + NADP+ <=> 2-Oxoglutarate + CO2 + NADPH + H+ (R00267, EC 1.1.1.42). Catalysed by isocitrate dehydrogenase: icd.

[Proline biosynthesis, glutamate => proline (module M00015, complete in this genome)]
Step 1: L-Glutamate => L-Glutamyl 5-phosphate. ATP + L-Glutamate <=> ADP + L-Glutamyl 5-phosphate (R00239, EC 2.7.2.11). Catalysed by glutamate 5-kinase: proB (SGBXF1_00888).
Step 2: L-Glutamyl 5-phosphate => L-Glutamate 5-semialdehyde. L-Glutamate 5-semialdehyde + Orthophosphate + NADP+ <=> L-Glutamyl 5-phosphate + NADPH + H+ (R03313, EC 1.2.1.41). Catalysed by glutamate-5-semialdehyde dehydrogenase: proA (SGBXF1_00889).
Step 3: L-Glutamate 5-semialdehyde => (S)-1-Pyrroline-5-carboxylate. L-Glutamate 5-semialdehyde <=> (S)-1-Pyrroline-5-carboxylate + H2O (R03314). Non-enzymatic.
Step 4: (S)-1-Pyrroline-5-carboxylate => L-Proline. L-Proline + NADP+ <=> (S)-1-Pyrroline-5-carboxylate + NADPH + H+ (R01251, EC 1.5.1.2). Catalysed by pyrroline-5-carboxylate reductase: proC (SGBXF1_04127).

[Arginine biosynthesis, ornithine => arginine (module M00844, complete in this genome)]
Step 1: Carbamoyl phosphate + L-Ornithine => L-Citrulline. Carbamoyl phosphate + L-Ornithine <=> Orthophosphate + L-Citrulline (R01398, EC 2.1.3.3). Catalysed by ornithine carbamoyltransferase: argF (SGBXF1_00498), argI (SGBXF1_00501).
Step 2: L-Citrulline + L-Aspartate => N-(L-Arginino)succinate. ATP + L-Citrulline + L-Aspartate <=> AMP + Diphosphate + N-(L-Arginino)succinate (R01954, EC 6.3.4.5). Catalysed by argininosuccinate synthase: argG (SGBXF1_04686).
Step 3: N-(L-Arginino)succinate => L-Arginine + Fumarate. N-(L-Arginino)succinate <=> Fumarate + L-Arginine (R01086, EC 4.3.2.1). Catalysed by argininosuccinate lyase: argH (SGBXF1_04685).

[Cysteine biosynthesis, serine => cysteine (module M00021, complete in this genome)]
Step 1: L-Serine => O-Acetyl-L-serine. L-Serine + Acetyl-CoA <=> O-Acetyl-L-serine + CoA (R00586, EC 2.3.1.30). Catalysed by serine O-acetyltransferase: cysE (SGBXF1_04722).
Step 2: O-Acetyl-L-serine + Hydrogen sulfide => L-Cysteine. O-Acetyl-L-serine + Hydrogen sulfide <=> L-Cysteine + Acetate (R00897, EC 2.5.1.47). Catalysed by cysteine synthase: sbnA (SGBXF1_01024), cysK (SGBXF1_03521).

[Cysteine biosynthesis, homocysteine + serine => cysteine (module M00338, complete in this genome)]
Step 1: L-Serine + L-Homocysteine => L-Cystathionine. L-Serine + L-Homocysteine <=> L-Cystathionine + H2O (R01290, EC 4.2.1.22). Catalysed by cystathionine beta-synthase: cbs (SGBXF1_01602).
Step 2: L-Cystathionine => L-Cysteine. L-Cystathionine + H2O <=> L-Cysteine + Ammonia + 2-Oxobutanoate (R01001, EC 4.4.1.1). Catalysed by cystathionine gamma-lyase: metC_1 (SGBXF1_01601).

[Cysteine biosynthesis, methionine => cysteine (module M00609, partly present)]
Step 1: L-Methionine => S-Adenosyl-L-methionine. Orthophosphate + Diphosphate + S-Adenosyl-L-methionine <=> ATP + L-Methionine + H2O (R00177, EC 2.5.1.6). Catalysed by S-adenosylmethionine synthetase: metK (SGBXF1_04075).
Step 2: S-Adenosyl-L-methionine => S-Adenosyl-L-homocysteine. Reaction R10404.
Step 3: S-Adenosyl-L-homocysteine => S-Ribosyl-L-homocysteine. S-Adenosyl-L-homocysteine + H2O <=> S-Ribosyl-L-homocysteine + Adenine (R00194, EC 3.2.2.9). Catalysed by adenosylhomocysteine nucleosidase: mtnN_1 (SGBXF1_00721), mtnN_2 (SGBXF1_01611).
Step 4: S-Ribosyl-L-homocysteine => L-Homocysteine. S-Ribosyl-L-homocysteine <=> (S)-4,5-Dihydroxypentane-2,3-dione + L-Homocysteine (R01291, EC 4.4.1.21). Catalysed by S-ribosylhomocysteine lyase: luxS (SGBXF1_00787).
Step 5: L-Homocysteine => L-Cystathionine. Reaction R10305.
Step 6: L-Cystathionine => L-Cysteine. Reaction R01001 (metC_1), as in step 2 of module M00338.

[Isoleucine biosynthesis, pyruvate => 2-oxobutanoate (module M00535, partly present)]
Step 1: Pyruvate => (R)-2-Methylmalate. Reaction R07399.
Step 2: (R)-2-Methylmalate => 2-Methylmaleate. (R)-2-Methylmalate <=> 2-Methylmaleate + H2O (R03896, EC 4.2.1.35). Catalysed by 3-isopropylmalate/(R)-2-methylmalate dehydratase large subunit: leuC1 (SGBXF1_00676); 3-isopropylmalate/(R)-2-methylmalate dehydratase small subunit: leuD1 (SGBXF1_00675).
Step 3: 2-Methylmaleate => D-erythro-3-Methylmalate. 2-Methylmaleate + H2O <=> D-erythro-3-Methylmalate (R03898, EC 4.2.1.35). Catalysed by 3-isopropylmalate/(R)-2-methylmalate dehydratase large subunit: leuC1; 3-isopropylmalate/(R)-2-methylmalate dehydratase small subunit: leuD1.
Step 4: D-erythro-3-Methylmalate => 2-Oxobutanoate. 2-Oxobutanoate + CO2 + NADH + H+ <=> D-erythro-3-Methylmalate + NAD+ (R00994, EC 1.1.1.85). Catalysed by 3-isopropylmalate dehydrogenase: leuB (SGBXF1_00677).

[Formaldehyde assimilation, ribulose monophosphate pathway (module M00345, partly present)]
Step 1: D-Ribulose 5-phosphate + Formaldehyde <=> D-arabino-Hex-3-ulose 6-phosphate. Reaction R05338.
Step 2: D-arabino-Hex-3-ulose 6-phosphate <=> D-Fructose 6-phosphate. Reaction R05339.
Step 3: D-Fructose 6-phosphate <=> D-Fructose 1,6-bisphosphate. ATP + D-Fructose 6-phosphate <=> ADP + D-Fructose 1,6-bisphosphate (R00756, EC 2.7.1.11). Catalysed by 6-phosphofructokinase 1: pfkA_1 (SGBXF1_02294), pfkA_2 (SGBXF1_04714).
Step 4: D-Fructose 1,6-bisphosphate <=> D-Glyceraldehyde 3-phosphate. D-Fructose 1,6-bisphosphate <=> Glycerone phosphate + D-Glyceraldehyde 3-phosphate (R01068, EC 4.1.2.13). Catalysed by fructose-bisphosphate aldolase, class II: fbaA_1 (SGBXF1_00960), fbaA_2 (SGBXF1_02291), fbaA_3 (SGBXF1_04045); fructose-bisphosphate aldolase, class I: fbaB (SGBXF1_03634).

[Further reactions]
  N-Acetyl-L-citrulline => L-Citrulline. N-Acetyl-L-citrulline + H2O <=> Acetate + L-Citrulline (R09107, EC 3.5.1.16). Catalysed by acetylornithine deacetylase: argE.
  L-Threonine => 2-Oxobutanoate. L-Threonine <=> 2-Oxobutanoate + Ammonia (R00996, EC 4.3.1.19). Catalysed by threonine dehydratase: tdcB_1 (SGBXF1_00054), psdht (SGBXF1_01613), ilvA (SGBXF1_04665).
  O-Phospho-L-homoserine => L-Threonine. O-Phospho-L-homoserine + H2O <=> L-Threonine + Orthophosphate (R01466, EC 4.2.3.1). Catalysed by threonine synthase: thrC (SGBXF1_00624).
  Prephenate => L-Arogenate. Oxaloacetate + L-Arogenate <=> L-Aspartate + Prephenate (R01731, EC 2.6.1.57). Catalysed by aromatic-amino-acid transaminase: tyrB_1, tyrB_2.
  L-Arogenate => L-Phenylalanine. L-Arogenate <=> L-Phenylalanine + H2O + CO2 (R00691, EC 4.2.1.51, 4.2.1.91). Catalysed by cyclohexadienyl dehydratase: pheC; chorismate mutase / prephenate dehydratase: pheA.
  D-Ribose 5-phosphate => 5-Phospho-alpha-D-ribose 1-diphosphate. ATP + D-Ribose 5-phosphate <=> AMP + 5-Phospho-alpha-D-ribose 1-diphosphate (R01049, EC 2.7.6.1). Catalysed by ribose-phosphate pyrophosphokinase: prs_1 (SGBXF1_02015).
  L-Aspartate 4-semialdehyde => L-2,4-Diaminobutanoate. L-Glutamate + L-Aspartate 4-semialdehyde <=> 2-Oxoglutarate + L-2,4-Diaminobutanoate (R06977, EC 2.6.1.76). Catalysed by diaminobutyrate-2-oxoglutarate transaminase: dat (SGBXF1_02444).
  3-Methyl-2-oxobutanoic acid => alpha-Isopropylmalate. alpha-Isopropylmalate + CoA <=> Acetyl-CoA + 3-Methyl-2-oxobutanoic acid + H2O (R01213, EC 2.3.3.13). Catalysed by 2-isopropylmalate synthase: leuA_1 (SGBXF1_00678), leuA_2 (SGBXF1_01889).
  alpha-Isopropylmalate => (2R,3S)-3-Isopropylmalate. (2R,3S)-3-Isopropylmalate <=> alpha-Isopropylmalate (R10170, EC 4.2.1.33). Catalysed by 3-isopropylmalate/(R)-2-methylmalate dehydratase large subunit: leuC1; 3-isopropylmalate/(R)-2-methylmalate dehydratase small subunit: leuD1.
  (2R,3S)-3-Isopropylmalate => 4-Methyl-2-oxopentanoate. (2R,3S)-3-Isopropylmalate + NAD+ <=> 4-Methyl-2-oxopentanoate + CO2 + NADH + H+ (R10052, EC 1.1.1.85). Catalysed by 3-isopropylmalate dehydrogenase: leuB.
  L-Aspartate <=> Oxaloacetate. L-Aspartate + 2-Oxoglutarate <=> Oxaloacetate + L-Glutamate (R00355, EC 2.6.1.1). Catalysed by aspartate aminotransferase: aspC.
  L-Aspartate => L-Asparagine. ATP + L-Aspartate + Ammonia <=> AMP + Diphosphate + L-Asparagine (R00483, EC 6.3.1.1). Catalysed by aspartate--ammonia ligase: asnA (SGBXF1_00012).
  L-Aspartate => L-Asparagine. ATP + L-Aspartate + L-Glutamine + H2O <=> AMP + Diphosphate + L-Asparagine + L-Glutamate (R00578, EC 6.3.5.4). Catalysed by asparagine synthase (glutamine-hydrolysing): asnB (SGBXF1_01156).
  L-Glutamate => L-Glutamine. ATP + L-Glutamate + Ammonia <=> ADP + Orthophosphate + L-Glutamine (R00253, EC 6.3.1.2). Catalysed by glutamine synthetase: glnA (SGBXF1_04774).
  L-Glutamine => L-Glutamate. 2 L-Glutamate + NADP+ <=> L-Glutamine + 2-Oxoglutarate + NADPH + H+ (R00114, EC 1.4.1.13). Catalysed by glutamate synthase (NADPH) large chain: gltB (SGBXF1_04289); glutamate synthase (NADPH) small chain: gltD (SGBXF1_04290).
  L-Threonine <=> Glycine. L-Threonine <=> Glycine + Acetaldehyde (R00751, EC 4.1.2.48). Catalysed by threonine aldolase: ltaE (SGBXF1_01638).
  Glycine <=> L-Serine. 5,10-Methylenetetrahydrofolate + Glycine + H2O <=> Tetrahydrofolate + L-Serine (R00945, EC 2.1.2.1). Catalysed by glycine hydroxymethyltransferase: glyA (SGBXF1_03703).
  L-Serine => Pyruvate. L-Serine <=> Pyruvate + Ammonia (R00220, EC 4.3.1.17, 4.3.1.19). Catalysed by L-serine dehydratase: sdaB (SGBXF1_01604), sdaA (SGBXF1_02859); threonine dehydratase: tdcB_1, psdht, ilvA.
  2-Oxoglutarate <=> L-Glutamate. L-Alanine + 2-Oxoglutarate <=> Pyruvate + L-Glutamate (R00258, EC 2.6.1.2). Catalysed by alanine-synthesizing transaminase: alaA (SGBXF1_03375).
  (S)-1-Pyrroline-5-carboxylate => L-Proline. L-Proline + NAD+ <=> (S)-1-Pyrroline-5-carboxylate + NADH + H+ (R01248, EC 1.5.1.2). Catalysed by pyrroline-5-carboxylate reductase: proC.
  O-Phospho-L-serine => L-Cysteine. O-Phospho-L-serine + Hydrogen sulfide <=> L-Cysteine + Orthophosphate (R07274, EC 2.5.1.47). Catalysed by cysteine synthase: sbnA, cysK.
  O-Acetyl-L-serine => S-Sulfo-L-cysteine. O-Acetyl-L-serine + Thiosulfate <=> S-Sulfo-L-cysteine + Acetate (R03132, EC 2.5.1.144). Catalysed by S-sulfo-L-cysteine synthase (O-acetyl-L-serine-dependent): cysM (SGBXF1_03529).
  L-Histidinol => L-Histidine. L-Histidinol + 2 NAD+ + H2O <=> L-Histidine + 2 NADH + 2 H+ (R01158, EC 1.1.1.23). Catalysed by histidinol dehydrogenase: hisD.
  L-Leucine <=> 4-Methyl-2-oxopentanoate. L-Leucine + 2-Oxoglutarate <=> 4-Methyl-2-oxopentanoate + L-Glutamate (R01090, EC 2.6.1.42). Catalysed by branched-chain amino acid aminotransferase: ilvE.

[Modules complete in this genome]
  Valine/isoleucine biosynthesis, pyruvate => valine / 2-oxobutanoate => isoleucine (M00019)
  Serine biosynthesis, glycerate-3P => serine (M00020)
  Cysteine biosynthesis, serine => cysteine (M00021)
  Shikimate pathway, phosphoenolpyruvate + erythrose-4P => chorismate (M00022)
  Tryptophan biosynthesis, chorismate => tryptophan (M00023)
  Phenylalanine biosynthesis, chorismate => phenylpyruvate => phenylalanine (M00024)
  Tyrosine biosynthesis, chorismate => HPP => tyrosine (M00025)
  Histidine biosynthesis, PRPP => histidine (M00026)
  Ornithine biosynthesis, glutamate => ornithine (M00028)
  Cysteine biosynthesis, homocysteine + serine => cysteine (M00338)
  Citrate cycle, first carbon oxidation, oxaloacetate => 2-oxoglutarate (M00010)
  Glycolysis, core module involving three-carbon compounds (M00002)
  PRPP biosynthesis, ribose-5P => PRPP (M00005)
  Pentose phosphate pathway, non-oxidative phase, fructose-6P => ribose-5P (M00007)
  Proline biosynthesis, glutamate => proline (M00015)
  Lysine biosynthesis, succinyl-DAP pathway, aspartate => lysine (M00016)
  Methionine biosynthesis, aspartate => homoserine => methionine (M00017)
  Threonine biosynthesis, aspartate => homoserine => threonine (M00018)
  Isoleucine biosynthesis, threonine => 2-oxobutanoate => isoleucine (M00570)
  Leucine biosynthesis, 2-oxoisovalerate => 2-oxoisocaproate (M00432)
  Arginine biosynthesis, ornithine => arginine (M00844)
